Fatty acid synthesis in Neisseria subflava NJ9703
Subsystem of AGORA 1.03 Neisseria subflava NJ9703, a genome-scale metabolic model of Neisseria subflava NJ9703. It holds 109 reactions and 6 genes.

reaction | equation | compartment | EC | gene rule | PMID
enoyl-[acyl-carrier-protein] reductase (NADH) (n-C10:0) | H+ + NADH + trans-Dec-2-enoyl-[acyl-carrier protein] => Decanoyl-ACP (n-C10:0ACP) + NAD+ | cytosol | 2.3.1.- | g.2187.peg.1935 | -
3-oxoacyl-[acyl-carrier-protein] synthase (n-C12:0) | Decanoyl-ACP (n-C10:0ACP) + H+ + Malonyl-[acyl-carrier protein] => 3-Oxododecanoyl-[acyl-carrier protein] + acyl carrier protein + CO2 | cytosol | 2.3.1.86 | g.2187.peg.886 and g.2187.peg.1652 | -
3-oxoacyl-[acyl-carrier-protein] reductase (n-C12:0) | 3-Oxododecanoyl-[acyl-carrier protein] + H+ + NADPH <=> (R)-3-Hydroxydodecanoyl-[acyl-carrier protein] + NADP+ | cytosol | 1.1.1.100, 2.3.1.-, 2.3.1.85 | g.2187.peg.940 | -
acyl-[acyl-carrier-protein] synthetase  (n-C18:0) | acyl carrier protein + ATP + octadecanoate (n-C18:0) => AMP + Octadecanoyl-ACP (n-C18:0ACP) + Diphosphate | cytosol | 6.2.1.20 | - | -
acyl-[acyl-carrier-protein] synthetase  (n-C12:0) | acyl carrier protein + ATP + laurate => AMP + Dodecanoyl-ACP (n-C12:0ACP) + Diphosphate | cytosol | 6.2.1. | - | -
3-oxoacyl-[acyl-carrier-protein] synthase (n-C14:0) | Dodecanoyl-ACP (n-C12:0ACP) + H+ + Malonyl-[acyl-carrier protein] => 3-Oxotetradecanoyl-[acyl-carrier protein] + acyl carrier protein + CO2 | cytosol | 2.3.1.86 | g.2187.peg.1652 and g.2187.peg.886 | -
3-oxoacyl-[acyl-carrier-protein] reductase (n-C14:0) | 3-Oxotetradecanoyl-[acyl-carrier protein] + H+ + NADPH <=> (R)-3-Hydroxytetradecanoyl-[acyl-carrier protein] + NADP+ | cytosol | 1.1.1.100, 2.3.1.-, 2.3.1.85 | g.2187.peg.940 | -
Fatty-acyl-ACP synthase (n-C14:0ACP), reversed | acyl carrier protein + CO2 + H2O + Myristoyl-ACP (n-C14:0ACP) + 2 NADP+ => Dodecanoyl-ACP (n-C12:0ACP) + 3 H+ + Malonyl-[acyl-carrier protein] + 2 NADPH | cytosol | - | unknown gene | -
3-oxoacyl-[acyl-carrier-protein] synthase (n-C10:0) | H+ + Malonyl-[acyl-carrier protein] + Octanoyl-ACP (n-C8:0ACP) => 3-Oxodecanoyl-[acyl-carrier protein] + acyl carrier protein + CO2 | cytosol | 2.3.1.86 | g.2187.peg.1652 and g.2187.peg.886 | -
3-oxoacyl-[acyl-carrier-protein] reductase (n-C10:0) | 3-Oxodecanoyl-[acyl-carrier protein] + H+ + NADPH <=> (R)-3-Hydroxydecanoyl-[acyl-carrier protein] + NADP+ | cytosol | 1.1.1.100, 2.3.1.-, 2.3.1.85 | g.2187.peg.940 | -
10-methyl-undecanoyl-ACPmalonyl-[acyl-carrier-protein] C-acyltransferase (decarboxylating) | 10-methyl-undecanoyl-ACP + H+ + Malonyl-[acyl-carrier protein] => 12-methyl-3-oxo-tridecanoyl-ACP + acyl carrier protein + CO2 | cytosol | - | g.2187.peg.1652 and g.2187.peg.886 | -
12-methyl-3-oxo-tridecanoyl-ACPNADP+ oxidoreductase | 12-methyl-3-oxo-tridecanoyl-ACP + H+ + NADPH <=> 12-methyl-3-hydroxy-tridecanoyl-ACP + NADP+ | cytosol | - | g.2187.peg.940 | -
10-methyl-dodecanoyl-ACPmalonyl-[acyl-carrier-protein] C-acyltransferase (decarboxylating) | 10-methyl-dodecanoyl-ACP + H+ + Malonyl-[acyl-carrier protein] => 12-methyl-3-oxo-tetra-decanoyl-ACP + acyl carrier protein + CO2 | cytosol | - | g.2187.peg.886 and g.2187.peg.1652 | -
12-methyl-3-oxo-tetra-decanoyl-ACPNADP+ oxidoreductase | 12-methyl-3-oxo-tetra-decanoyl-ACP + H+ + NADPH <=> 12-methyl-3-hydroxy-tetra-decanoyl-ACP + NADP+ | cytosol | - | g.2187.peg.940 | -
12-methyl-3-hydroxy-tetra-decanoyl-ACP hydro-lyase | 12-methyl-3-hydroxy-tetra-decanoyl-ACP => 12-methyl-trans-tetra-dec-2-enoyl-ACP + H2O | cytosol | - | unknown gene | -
12-methyl-trans-tetra-dec-2-enoyl-ACPNAD+ oxidoreductase (A-specific) | 12-methyl-trans-tetra-dec-2-enoyl-ACP + H+ + NADH => 12-methyl-tetra-decanoyl-ACP + NAD+ | cytosol | - | g.2187.peg.1935 | -
12-methyl-tetra-decanoyl-ACPmalonyl-[acyl-carrier-protein] C-acyltransferase (decarboxylating) | 12-methyl-tetra-decanoyl-ACP + H+ + Malonyl-[acyl-carrier protein] => 14-methyl-3-oxo-hexa-decanoyl-ACP + acyl carrier protein + CO2 | cytosol | - | g.2187.peg.1652 and g.2187.peg.886 | -
14-methyl-3-oxo-hexa-decanoyl-ACPNADP+ oxidoreductase | 14-methyl-3-oxo-hexa-decanoyl-ACP + H+ + NADPH <=> 14-methyl-3-hydroxy-hexa-decanoyl-ACP + NADP+ | cytosol | - | g.2187.peg.940 | -
14-methyl-3-hydroxy-hexa-decanoyl-ACP hydro-lyase | 14-methyl-3-hydroxy-hexa-decanoyl-ACP => 14-methyl-trans-hexa-dec-2-enoyl-ACP + H2O | cytosol | - | unknown gene | -
14-methyl-trans-hexa-dec-2-enoyl-ACPNAD+ oxidoreductase (A-specific) | 14-methyl-trans-hexa-dec-2-enoyl-ACP + H+ + NADH => 14-methyl-hexa-decanoyl-ACP + NAD+ | cytosol | - | g.2187.peg.1935 | -
11-methyl-dodecanoyl-ACPmalonyl-[acyl-carrier-protein] C-acyltransferase (decarboxylating) | 11-methyl-dodecanoyl-ACP + H+ + Malonyl-[acyl-carrier protein] => 13-methyl-3-oxo-tetra-decanoyl-ACP + acyl carrier protein + CO2 | cytosol | - | g.2187.peg.886 and g.2187.peg.1652 | -
13-methyl-3-oxo-tetra-decanoyl-ACPNADP+ oxidoreductase | 13-methyl-3-oxo-tetra-decanoyl-ACP + H+ + NADPH <=> 13-methyl-3-hydroxy-tetra-decanoyl-ACP + NADP+ | cytosol | - | g.2187.peg.940 | -
13-methyl-3-hydroxy-tetra-decanoyl-ACP hydro-lyase | 13-methyl-3-hydroxy-tetra-decanoyl-ACP => 13-methyl-trans-tetra-dec-2-enoyl-ACP + H2O | cytosol | - | unknown gene | -
13-methyl-trans-tetra-dec-2-enoyl-ACPNAD+ oxidoreductase (A-specific) | 13-methyl-trans-tetra-dec-2-enoyl-ACP + H+ + NADH => 13-methyl-tetra-decanoyl-ACP + NAD+ | cytosol | - | g.2187.peg.1935 | -
13-methyl-tetra-decanoyl-ACPmalonyl-[acyl-carrier-protein] C-acyltransferase (decarboxylating) | 13-methyl-tetra-decanoyl-ACP + H+ + Malonyl-[acyl-carrier protein] => 15-methyl-3-oxo-hexa-decanoyl-ACP + acyl carrier protein + CO2 | cytosol | - | g.2187.peg.886 and g.2187.peg.1652 | -
15-methyl-3-oxo-hexa-decanoyl-ACPNADP+ oxidoreductase | 15-methyl-3-oxo-hexa-decanoyl-ACP + H+ + NADPH <=> 15-methyl-3-hydroxy-hexa-decanoyl-ACP + NADP+ | cytosol | - | g.2187.peg.940 | -
15-methyl-3-hydroxy-hexa-decanoyl-ACP hydro-lyase | 15-methyl-3-hydroxy-hexa-decanoyl-ACP => 15-methyl-trans-hexa-dec-2-enoyl-ACP + H2O | cytosol | - | unknown gene | -
15-methyl-trans-hexa-dec-2-enoyl-ACPNAD+ oxidoreductase (A-specific) | 15-methyl-trans-hexa-dec-2-enoyl-ACP + H+ + NADH => 15-methyl-hexa-decanoyl-ACP + NAD+ | cytosol | - | g.2187.peg.1935 | -
12-methyl-tridecanoyl-ACPmalonyl-[acyl-carrier-protein] C-acyltransferase (decarboxylating) | 12-methyl-tridecanoyl-ACP + H+ + Malonyl-[acyl-carrier protein] => 14-methyl-3-oxo-pentadecanoyl-ACP + acyl carrier protein + CO2 | cytosol | - | g.2187.peg.886 and g.2187.peg.1652 | -
14-methyl-3-oxo-pentadecanoyl-ACPNADP+ oxidoreductase | 14-methyl-3-oxo-pentadecanoyl-ACP + H+ + NADPH <=> 14-methyl-3-hydroxy-pentadecanoyl-ACP + NADP+ | cytosol | - | g.2187.peg.940 | -
3-oxoacyl-[acyl-carrier-protein] synthase (n-C16:0) | H+ + Malonyl-[acyl-carrier protein] + Myristoyl-ACP (n-C14:0ACP) => 3-Oxohexadecanoyl-[acyl-carrier protein] + acyl carrier protein + CO2 | cytosol | 2.3.1.86 | g.2187.peg.1652 and g.2187.peg.886 | -
3-oxoacyl-[acyl-carrier-protein] reductase (n-C16:0) | 3-Oxohexadecanoyl-[acyl-carrier protein] + H+ + NADPH <=> R-3-hydroxypalmitoyl-[acyl-carrier protein] + NADP+ | cytosol | 1.1.1.100, 2.3.1.-, 2.3.1.85 | g.2187.peg.940 | -
3-oxoacyl-[acyl-carrier-protein] synthase (n-C18:0) | H+ + Malonyl-[acyl-carrier protein] + Palmitoyl-ACP (n-C16:0ACP) => 3-Oxooctadecanoyl-[acyl-carrier protein] + acyl carrier protein + CO2 | cytosol | 2.3.1.41 | g.2187.peg.886 and g.2187.peg.1652 | -
3-oxoacyl-[acyl-carrier-protein] reductase (n-C18:0) | 3-Oxooctadecanoyl-[acyl-carrier protein] + H+ + NADPH <=> (R)-3-Hydroxyoctadecanoyl-[acyl-carrier protein] + NADP+ | cytosol | 1.1.1.100 | g.2187.peg.940 | -
2-methylpropionyl-ACPmalonyl-[acyl-carrier-protein] C-acyltransferase (decarboxylating) | 2-methylpropionyl-ACP,isobutyryl-ACP + H+ + Malonyl-[acyl-carrier protein] => 4-methyl-3-oxo-pentanoyl-ACP + acyl carrier protein + CO2 | cytosol | - | g.2187.peg.886 and g.2187.peg.1652 | -
4-methyl-3-oxo-pentanoyl-ACPNADP+ oxidoreductase | 4-methyl-3-oxo-pentanoyl-ACP + H+ + NADPH <=> 4-methyl-3-hydroxy-pentanoyl-ACP + NADP+ | cytosol | - | g.2187.peg.940 | -
3-methylbutanoyl-ACPmalonyl-[acyl-carrier-protein] C-acyltransferase (decarboxylating) | 3-methylbutanoyl-ACP,isovaleryl-ACP + H+ + Malonyl-[acyl-carrier protein] => 5-methyl-3-oxo-hexanoyl-ACP + acyl carrier protein + CO2 | cytosol | - | g.2187.peg.1652 and g.2187.peg.886 | -
5-methyl-3-oxo-hexanoyl-ACPNADP+ oxidoreductase | 5-methyl-3-oxo-hexanoyl-ACP + H+ + NADPH <=> 5-methyl-3-hydroxy-hexanoyl-ACP + NADP+ | cytosol | - | g.2187.peg.940 | -
5-methyl-3-hydroxy-hexanoyl-ACP hydro-lyase | 5-methyl-3-hydroxy-hexanoyl-ACP => 5-methyl-trans-hex-2-enoyl-ACP + H2O | cytosol | - | unknown gene | -
5-methyl-trans-hex-2-enoyl-ACPNAD+ oxidoreductase (A-specific) | 5-methyl-trans-hex-2-enoyl-ACP + H+ + NADH => 5-methyl-hexanoyl-ACP + NAD+ | cytosol | - | g.2187.peg.1935 | -
5-methyl-hexanoyl-ACPmalonyl-[acyl-carrier-protein] C-acyltransferase (decarboxylating) | 5-methyl-hexanoyl-ACP + H+ + Malonyl-[acyl-carrier protein] => 7-methyl-3-oxo-octanoyl-ACP + acyl carrier protein + CO2 | cytosol | - | g.2187.peg.886 and g.2187.peg.1652 | -
7-methyl-3-oxo-octanoyl-ACPNADP+ oxidoreductase | 7-methyl-3-oxo-octanoyl-ACP + H+ + NADPH <=> 7-methyl-3-hydroxy-octanoyl-ACP + NADP+ | cytosol | - | g.2187.peg.940 | -
7-methyl-3-hydroxy-octanoyl-ACP hydro-lyase | 7-methyl-3-hydroxy-octanoyl-ACP => 7-methyl-trans-oct-2-enoyl-ACP + H2O | cytosol | - | unknown gene | -
7-methyl-trans-oct-2-enoyl-ACPNAD+ oxidoreductase (A-specific) | 7-methyl-trans-oct-2-enoyl-ACP + H+ + NADH => 7-methyl-octanoyl-ACP + NAD+ | cytosol | - | g.2187.peg.1935 | -
7-methyl-octanoyl-ACPmalonyl-[acyl-carrier-protein] C-acyltransferase (decarboxylating) | 7-methyl-octanoyl-ACP + H+ + Malonyl-[acyl-carrier protein] => 9-methyl-3-oxo-decanoyl-ACP + acyl carrier protein + CO2 | cytosol | - | g.2187.peg.886 and g.2187.peg.1652 | -
9-methyl-3-oxo-decanoyl-ACPNADP+ oxidoreductase | 9-methyl-3-oxo-decanoyl-ACP + H+ + NADPH <=> 9-methyl-3-hydroxy-decanoyl-ACP + NADP+ | cytosol | - | g.2187.peg.940 | -
9-methyl-3-hydroxy-decanoyl-ACP hydro-lyase | 9-methyl-3-hydroxy-decanoyl-ACP => 9-methyl-trans-dec-2-enoyl-ACP + H2O | cytosol | - | unknown gene | -
9-methyl-trans-dec-2-enoyl-ACPNAD+ oxidoreductase (A-specific) | 9-methyl-trans-dec-2-enoyl-ACP + H+ + NADH => 9-methyl-decanoyl-ACP + NAD+ | cytosol | - | g.2187.peg.1935 | -
9-methyl-decanoyl-ACPmalonyl-[acyl-carrier-protein] C-acyltransferase (decarboxylating) | 9-methyl-decanoyl-ACP + H+ + Malonyl-[acyl-carrier protein] => 11-methyl-3-oxo-dodecanoyl-ACP + acyl carrier protein + CO2 | cytosol | - | g.2187.peg.886 and g.2187.peg.1652 | -
11-methyl-3-oxo-dodecanoyl-ACPNADP+ oxidoreductase | 11-methyl-3-oxo-dodecanoyl-ACP + H+ + NADPH <=> 11-methyl-3-hydroxy-dodecanoyl-ACP + NADP+ | cytosol | - | g.2187.peg.940 | -
11-methyl-3-hydroxy-dodecanoyl-ACP hydro-lyase | 11-methyl-3-hydroxy-dodecanoyl-ACP => 11-methyl-trans-dodec-2-enoyl-ACP + H2O | cytosol | - | unknown gene | -
11-methyl-trans-dodec-2-enoyl-ACPNAD+ oxidoreductase (A-specific) | 11-methyl-trans-dodec-2-enoyl-ACP + H+ + NADH => 11-methyl-dodecanoyl-ACP + NAD+ | cytosol | - | g.2187.peg.1935 | -
4-methyl-3-oxo-hexanoyl-ACPmalonyl-[acyl-carrier-protein] C-acyltransferase (decarboxylating) | 2-methylbutanoyl-ACP,2-methylbutyryl-ACP + H+ + Malonyl-[acyl-carrier protein] => 4-methyl-3-oxo-hexanoyl-ACP + acyl carrier protein + CO2 | cytosol | - | g.2187.peg.886 and g.2187.peg.1652 | -
4-methyl-3-oxo-hexanoyl-ACPNADP+ oxidoreductase | 4-methyl-3-oxo-hexanoyl-ACP + H+ + NADPH <=> 4-methyl-3-hydroxy-hexanoyl-ACP + NADP+ | cytosol | - | g.2187.peg.940 | -
4-methyl-3-hydroxy-hexanoyl-ACP hydro-lyase | 4-methyl-3-hydroxy-hexanoyl-ACP => 4-methyl-trans-hex-2-enoyl-ACP + H2O | cytosol | - | unknown gene | -
4-methyl-trans-hex-2-enoyl-ACPNAD+ oxidoreductase (A-specific) | 4-methyl-trans-hex-2-enoyl-ACP + H+ + NADH => 4-methyl-hexanoyl-ACP + NAD+ | cytosol | - | g.2187.peg.1935 | -
4-methyl-hexanoyl-ACPmalonyl-[acyl-carrier-protein] C-acyltransferase (decarboxylating) | 4-methyl-hexanoyl-ACP + H+ + Malonyl-[acyl-carrier protein] => 6-methyl-3-oxo-octanoyl-ACP + acyl carrier protein + CO2 | cytosol | - | g.2187.peg.1652 and g.2187.peg.886 | -
6-methyl-3-oxo-octanoyl-ACPNADP+ oxidoreductase | 6-methyl-3-oxo-octanoyl-ACP + H+ + NADPH <=> 6-methyl-3-hydroxy-octanoyl-ACP + NADP+ | cytosol | - | g.2187.peg.940 | -
6-methyl-3-hydroxy-octanoyl-ACP hydro-lyase | 6-methyl-3-hydroxy-octanoyl-ACP => 6-methyl-trans-oct-2-enoyl-ACP + H2O | cytosol | - | unknown gene | -
6-methyl-trans-oct-2-enoyl-ACPNAD+ oxidoreductase (A-specific) | 6-methyl-trans-oct-2-enoyl-ACP + H+ + NADH => 6-methyl-octanoyl-ACP + NAD+ | cytosol | - | g.2187.peg.1935 | -
6-methyl-octanoyl-ACPmalonyl-[acyl-carrier-protein] C-acyltransferase (decarboxylating) | 6-methyl-octanoyl-ACP + H+ + Malonyl-[acyl-carrier protein] => 8-methyl-3-oxo-decanoyl-ACP + acyl carrier protein + CO2 | cytosol | - | g.2187.peg.1652 and g.2187.peg.886 | -
8-methyl-3-oxo-decanoyl-ACPNADP+ oxidoreductase | 8-methyl-3-oxo-decanoyl-ACP + H+ + NADPH <=> 8-methyl-3-hydroxy-decanoyl-ACP + NADP+ | cytosol | - | g.2187.peg.940 | -
8-methyl-3-hydroxy-decanoyl-ACP hydro-lyase | 8-methyl-3-hydroxy-decanoyl-ACP => 8-methyl-trans-dec-2-enoyl-ACP + H2O | cytosol | - | unknown gene | -
8-methyl-trans-dec-2-enoyl-ACPNAD+ oxidoreductase (A-specific) | 8-methyl-trans-dec-2-enoyl-ACP + H+ + NADH => 8-methyl-decanoyl-ACP + NAD+ | cytosol | - | g.2187.peg.1935 | -
8-methyl-decanoyl-ACPmalonyl-[acyl-carrier-protein] C-acyltransferase (decarboxylating) | 8-methyl-decanoyl-ACP + H+ + Malonyl-[acyl-carrier protein] => 10-methyl-3-oxo-dodecanoyl-ACP + acyl carrier protein + CO2 | cytosol | - | g.2187.peg.886 and g.2187.peg.1652 | -
10-methyl-3-oxo-dodecanoyl-ACPNADP+ oxidoreductase | 10-methyl-3-oxo-dodecanoyl-ACP + H+ + NADPH <=> 10-methyl-3-hydroxy-dodecanoyl-ACP + NADP+ | cytosol | - | g.2187.peg.940 | -
10-methyl-3-hydroxy-dodecanoyl-ACP hydro-lyase | 10-methyl-3-hydroxy-dodecanoyl-ACP => 10-methyl-trans-dodec-2-enoyl-ACP + H2O | cytosol | - | unknown gene | -
10-methyl-trans-dodec-2-enoyl-ACPNAD+ oxidoreductase (A-specific) | 10-methyl-trans-dodec-2-enoyl-ACP + H+ + NADH => 10-methyl-dodecanoyl-ACP + NAD+ | cytosol | - | g.2187.peg.1935 | -
4-methyl-pentanoyl-ACPmalonyl-[acyl-carrier-protein] C-acyltransferase (decarboxylating) | 4-methyl-pentanoyl-ACP + H+ + Malonyl-[acyl-carrier protein] => 6-methyl-3-oxo-heptanoyl-ACP + acyl carrier protein + CO2 | cytosol | - | g.2187.peg.1652 and g.2187.peg.886 | -
6-methyl-3-oxo-heptanoyl-ACPNADP+ oxidoreductase | 6-methyl-3-oxo-heptanoyl-ACP + H+ + NADPH <=> 6-methyl-3-hydroxy-heptanoyl-ACP + NADP+ | cytosol | - | g.2187.peg.940 | -
3-oxoacyl-[acyl-carrier-protein] synthase (n-C6:0) | Butyryl-ACP (n-C4:0ACP) + H+ + Malonyl-[acyl-carrier protein] => 3-Oxohexanoyl-[acyl-carrier protein] + acyl carrier protein + CO2 | cytosol | 2.3.1.86 | g.2187.peg.1652 and g.2187.peg.886 | -
3-oxoacyl-[acyl-carrier-protein] reductase (n-C6:0) | 3-Oxohexanoyl-[acyl-carrier protein] + H+ + NADPH <=> (R)-3-Hydroxyhexanoyl-[acyl-carrier protein] + NADP+ | cytosol | 1.1.1.100, 2.3.1.-, 2.3.1.85 | g.2187.peg.940 | -
6-methyl-heptanoyl-ACPmalonyl-[acyl-carrier-protein] C-acyltransferase (decarboxylating) | 6-methyl-heptanoyl-ACP + H+ + Malonyl-[acyl-carrier protein] => 8-methyl-3-oxo-nonanoyl-ACP + acyl carrier protein + CO2 | cytosol | - | g.2187.peg.886 and g.2187.peg.1652 | -
8-methyl-3-oxo-nonanoyl-ACPNADP+ oxidoreductase | 8-methyl-3-oxo-nonanoyl-ACP + H+ + NADPH <=> 8-methyl-3-hydroxy-nonanoyl-ACP + NADP+ | cytosol | - | g.2187.peg.940 | -
3-oxoacyl-[acyl-carrier-protein] synthase (n-C8:0) | H+ + Hexanoyl-ACP (n-C6:0ACP) + Malonyl-[acyl-carrier protein] => 3-Oxooctanoyl-[acyl-carrier protein] + acyl carrier protein + CO2 | cytosol | 2.3.1.86 | g.2187.peg.1652 and g.2187.peg.886 | -
3-oxoacyl-[acyl-carrier-protein] reductase (n-C8:0) | 3-Oxooctanoyl-[acyl-carrier protein] + H+ + NADPH <=> (R)-3-Hydroxyoctanoyl-[acyl-carrier protein] + NADP+ | cytosol | 1.1.1.100, 2.3.1.-, 2.3.1.85 | g.2187.peg.940 | -
8-methyl-nonanoyl-ACPmalonyl-[acyl-carrier-protein] C-acyltransferase (decarboxylating) | 8-methyl-nonanoyl-ACP + H+ + Malonyl-[acyl-carrier protein] => 10-methyl-3-oxo-undecanoyl-ACP + acyl carrier protein + CO2 | cytosol | - | g.2187.peg.886 and g.2187.peg.1652 | -
10-methyl-3-oxo-undecanoyl-ACPNADP+ oxidoreductase | 10-methyl-3-oxo-undecanoyl-ACP + H+ + NADPH <=> 10-methyl-3-hydroxy-undecanoyl-ACP + NADP+ | cytosol | - | g.2187.peg.940 | -
beta-ketoacyl-ACP synthase | Acetyl-ACP + H+ + Malonyl-[acyl-carrier protein] => acyl carrier protein + Acetoacetyl-ACP + CO2 | cytosol | 2.3.1.-, 2.3.1.179, 2.3.1.180 | g.2187.peg.886 and g.2187.peg.1652 | -
3-oxoacyl-[acyl-carrier-protein] reductase (n-C4:0) | Acetoacetyl-ACP + H+ + NADPH <=> (3R)-3-Hydroxyacyl-[acyl-carrier protein] + NADP+ | cytosol | 1.1.1.100 | g.2187.peg.940 | -
3-hydroxy-palmetoyl-ACP synthesis | 2 H+ + Malonyl-[acyl-carrier protein] + Myristoyl-ACP (n-C14:0ACP) + NADPH => R-3-hydroxypalmitoyl-[acyl-carrier protein] + acyl carrier protein + CO2 + NADP+ | cytosol | - | - | -
10-methyl-trans-undec-2-enoyl-ACPNAD+ oxidoreductase (A-specific) | 10-methyl-trans-undec-2-enoyl-ACP + H+ + NADH => 10-methyl-undecanoyl-ACP + NAD+ | cytosol | - | g.2187.peg.1935 | -
enoyl-[acyl-carrier-protein] reductase (NADH) (n-C12:0) | H+ + NADH + trans-Dodec-2-enoyl-[acyl-carrier protein] => Dodecanoyl-ACP (n-C12:0ACP) + NAD+ | cytosol | 2.3.1.- | g.2187.peg.1935 | -
enoyl-[acyl-carrier-protein] reductase (NADH) (n-C12:1) | H+ + NADH + trans-3-cis-5-dodecenoyl-[acyl-carrier protein] => cis-dodec-5-enoyl-[acyl-carrier protein] (n-C12:1) + NAD+ | cytosol | 1.3.1.9 | - | -
12-methyl-trans-tridec-2-enoyl-ACPNAD+ oxidoreductase (A-specific) | 12-methyl-trans-tridec-2-enoyl-ACP + H+ + NADH => 12-methyl-tridecanoyl-ACP + NAD+ | cytosol | - | g.2187.peg.1935 | -
enoyl-[acyl-carrier-protein] reductase (NADH) (n-C14:0) | H+ + NADH + trans-Tetradec-2-enoyl-[acyl-carrier protein] => Myristoyl-ACP (n-C14:0ACP) + NAD+ | cytosol | 2.3.1.- | g.2187.peg.1935 | -
enoyl-[acyl-carrier-protein] reductase (NADH) (n-C14:1) | H+ + NADH + trans-3-cis-7-myristoleoyl-[acyl-carrier protein] => NAD+ + cis-tetradec-7-enoyl-[acyl-carrier protein] (n-C14:1) | cytosol | 1.3.1.9 | - | -
14-methyl-trans-pentadec-2-enoyl-ACPNAD+ oxidoreductase (A-specific) | 14-methyl-trans-pentadec-2-enoyl-ACP + H+ + NADH => 14-methyl-pentadecanoyl-ACP + NAD+ | cytosol | - | g.2187.peg.1935 | -
enoyl-[acyl-carrier-protein] reductase (NADH) (n-C16:0) | H+ + NADH + trans-Hexadec-2-enoyl-[acyl-carrier protein] => NAD+ + Palmitoyl-ACP (n-C16:0ACP) | cytosol | 1.3.1.9 | g.2187.peg.1935 | -
enoyl-[acyl-carrier-protein] reductase (NADH) (n-C16:1) | H+ + NADH + trans-3-cis-9-palmitoleoyl-[acyl-carrier protein] => cis-hexadec-9-enoyl-[acyl-carrier protein] (n-C16:1) + NAD+ | cytosol | 1.3.1.9 | - | -
enoyl-[acyl-carrier-protein] reductase (NADH) (n-C18:0) | H+ + NADH + trans-octadec-2-enoyl-[acyl-carrier protein] => NAD+ + Octadecanoyl-ACP (n-C18:0ACP) | cytosol | 1.3.1.9 | g.2187.peg.1935 | -
enoyl-[acyl-carrier-protein] reductase (NADH) (n-C18:1) | H+ + NADH + trans-3-cis-11-vacceoyl-[acyl-carrier protein] => NAD+ + cis-octadec-11-enoyl-[acyl-carrier protein] (n-C18:1) | cytosol | 1.3.1.9 | - | -
enoyl-[acyl-carrier-protein] reductase (NADH) (n-C4:0) | But-2-enoyl-[acyl-carrier protein] + H+ + NADH => Butyryl-ACP (n-C4:0ACP) + NAD+ | cytosol | 2.3.1.- | g.2187.peg.1935 | -
4-methyl-trans-pent-2-enoyl-ACPNAD+ oxidoreductase (A-specific) | 4-methyl-trans-pent-2-enoyl-ACP + H+ + NADH => 4-methyl-pentanoyl-ACP + NAD+ | cytosol | - | g.2187.peg.1935 | -
enoyl-[acyl-carrier-protein] reductase (NADH) (n-C6:0) | H+ + NADH + trans-Hex-2-enoyl-[acyl-carrier protein] => Hexanoyl-ACP (n-C6:0ACP) + NAD+ | cytosol | 2.3.1.- | g.2187.peg.1935 | -
6-methyl-trans-hept-2-enoyl-ACPNAD+ oxidoreductase (A-specific) | 6-methyl-trans-hept-2-enoyl-ACP + H+ + NADH => 6-methyl-heptanoyl-ACP + NAD+ | cytosol | - | g.2187.peg.1935 | -
enoyl-[acyl-carrier-protein] reductase (NADH) (n-C8:0) | H+ + NADH + trans-Oct-2-enoyl-[acyl-carrier protein] => NAD+ + Octanoyl-ACP (n-C8:0ACP) | cytosol | 2.3.1.- | g.2187.peg.1935 | -
8-methyl-trans-non-2-enoyl-ACPNAD+ oxidoreductase (A-specific) | 8-methyl-trans-non-2-enoyl-ACP + H+ + NADH => 8-methyl-nonanoyl-ACP + NAD+ | cytosol | - | g.2187.peg.1935 | -
fatty-acid--CoA ligase (tetradecanoate) | ATP + CoA + tetradecanoate (n-C14:0) <=> AMP + Diphosphate + Tetradecanoyl-CoA (n-C14:0CoA) | cytosol | - | g.2187.peg.1190 or g.2187.peg.1252 | -
fatty-acid--CoA ligase (hexadecanoate) | ATP + CoA + Hexadecanoate (n-C16:0) <=> AMP + Palmitoyl-CoA (n-C16:0CoA) + Diphosphate | cytosol | 6.2.1.3 | g.2187.peg.1252 or g.2187.peg.1190 | -
Fatty-Acid- Coenzyme A Ligase (Hexadecenoate) | ATP + CoA + Hexadecenoate (n-C16:1) <=> AMP + Hexadecenoyl-CoA (n-C16:1CoA) + Diphosphate | cytosol | - | g.2187.peg.1252 or g.2187.peg.1190 | -
fatty-acid--CoA ligase (octadecanoate) | ATP + CoA + octadecanoate (n-C18:0) <=> AMP + Diphosphate + Stearoyl-CoA (n-C18:0CoA) | cytosol | 6.2.1.3 | g.2187.peg.1252 or g.2187.peg.1190 | -
fatty-acid--CoA ligase (octadecenoate) | ATP + CoA + octadecenoate (n-C18:1) <=> AMP + Octadecenoyl-CoA (n-C18:1CoA) + Diphosphate | cytosol | - | g.2187.peg.1190 or g.2187.peg.1252 | -
fatty-acid--CoA ligase (ANTEISO15) | ATP + CoA + Fatty acid (Anteiso-C15:0) <=> fa4coa,Anteiso-C15:0 CoA Anteisopentadecanoyl-CoA + AMP + Diphosphate | cytosol | - | g.2187.peg.1252 or g.2187.peg.1190 | -
fatty-acid--CoA ligase (ANTEISO17) | ATP + CoA + Fatty acid (Anteiso-C17:0) <=> fa12coa,Anteiso-C17:0 CoA Anteisoheptadecanoyl-CoA + AMP + Diphosphate | cytosol | - | g.2187.peg.1252 or g.2187.peg.1190 | -
fatty-acid--CoA ligase (ISO14) | ATP + CoA + Fatty acid (Iso-C14:0) <=> AMP + fa1coa,Iso-C14:0 CoA Isotetradecanoyl-CoA + Diphosphate | cytosol | - | g.2187.peg.1252 or g.2187.peg.1190 | -
fatty-acid--CoA ligase (ISO15) | ATP + CoA + Fatty acid (Iso-C15:0) <=> AMP + fa3coa,Iso-C15:0 CoA Isopentadecanoyl-CoA + Diphosphate | cytosol | - | g.2187.peg.1252 or g.2187.peg.1190 | -
fatty-acid--CoA ligase (ISO16) | ATP + CoA + Fatty acid (iso-C16:0) <=> AMP + fa6coa,Iso-C16:0 CoA Isohexadecanoyl-CoA + Diphosphate | cytosol | - | g.2187.peg.1252 or g.2187.peg.1190 | -
fatty-acid--CoA ligase (ISO17) | ATP + CoA + Fatty acid (Iso-C17:0) <=> AMP + fa11coa, Iso-C17:0 CoA Isoheptadecanoyl-CoA + Diphosphate | cytosol | - | g.2187.peg.1190 or g.2187.peg.1252 | -